Heme synthesis in an organism or community that the file does not name
Subsystem of Leaf129 (apachecolab/GEM-Generation-Pipeline), a genome-scale metabolic model of an organism or community that the file does not name. It holds 9 reactions and 13 genes.

- L-Glutamate 1-semialdehyde <-> 5-Amino-4-oxopentanoate in the cytosol. Glutamate-1-semialdehyde aminotransferase (EC 5.4.3.8), encoded by WP_056842398.1 or WP_056844011.1.
- 2 5-Amino-4-oxopentanoate -> 2 H_2O + H+ + Porphobilinogen in the cytosol. Porphobilinogen synthase (EC 4.2.1.24), encoded by WP_056842544.1.
- Farnesyl diphosphate + H_2O + Protoheme -> Heme O C49H56FeN4O5 + Diphosphate in the cytosol. Heme O synthase (EC 2.5.1.-), encoded by WP_049861868.1.
- H_2O + 4 Porphobilinogen -> Hydroxymethylbilane + 4 Ammonium in the cytosol. Hydroxymethylbilane synthase (EC 2.5.1.61, 4.3.1.8), encoded by WP_056844762.1.
- Hydroxymethylbilane -> H_2O + Uroporphyrinogen III in the cytosol. Uroporphyrinogen-III synthase (EC 4.2.1.75), encoded by WP_056844761.1.
- 4 H+ + Uroporphyrinogen III -> 4 CO_2 + Coproporphyrinogen III in the cytosol. Uroporphyrinogen decarboxylase (uroporphyrinogen III) (EC 4.1.1.37), encoded by WP_049861374.1.
- Coproporphyrinogen III + 2 H+ + O_2 -> 2 CO_2 + 2 H_2O + Protoporphyrinogen IX in the cytosol. Coproporphyrinogen oxidase (O2 required) (EC 1.3.3.3), encoded by WP_056844862.1.
- 1.5 O_2 + Protoporphyrinogen IX -> 3 H_2O + Protoporphyrin in the cytosol. Protoporphyrinogen oxidase (aerobic) (EC 1.3.3.4), encoded by WP_049862385.1 or WP_056844131.1 or WP_056844759.1.
- Iron (II) + Protoporphyrin -> 2 H+ + Protoheme in the cytosol. Ferrochelatase (EC 4.99.1.1), encoded by WP_049861198.1 or WP_056842833.1.